A KEGG organism pathway
Organism: Lactiplantibacillus plantarum ZJ316 (Prokaryotes > Bacteria > Bacilli > Lactiplantibacillus)
Derived from the reference map by orthology, which does not show that the pathway is active here.

Reaction sequence 1
1) L-Aspartate => 4-Phospho-L-aspartate. ATP + L-Aspartate <=> ADP + 4-Phospho-L-aspartate (R00480, EC 2.7.2.4). Catalysed by aspartate kinase: thrA1 (zj316_1033), thrA2 (zj316_2287).
2) 4-Phospho-L-aspartate => L-Aspartate 4-semialdehyde. L-Aspartate 4-semialdehyde + Orthophosphate + NADP+ <=> 4-Phospho-L-aspartate + NADPH + H+ (R02291, EC 1.2.1.11). Catalysed by aspartate-semialdehyde dehydrogenase: asd2 (zj316_2492).
3) L-Aspartate 4-semialdehyde <=> L-Homoserine. L-Homoserine + NAD+ <=> L-Aspartate 4-semialdehyde + NADH + H+ (R01773, EC 1.1.1.3). Catalysed by homoserine dehydrogenase: hom2 (zj316_0716), hom1 (zj316_2463). Alternatively: L-Homoserine + NADP+ <=> L-Aspartate 4-semialdehyde + NADPH + H+ (R01775, EC 1.1.1.3). Catalysed by homoserine dehydrogenase: hom2, hom1.
4) L-Homoserine => O-Phospho-L-homoserine. ATP + L-Homoserine <=> ADP + O-Phospho-L-homoserine (R01771, EC 2.7.1.39). Catalysed by homoserine kinase: thrB (zj316_0717).
5) O-Phospho-L-homoserine => L-Threonine. O-Phospho-L-homoserine + H2O <=> L-Threonine + Orthophosphate (R01466, EC 4.2.3.1). Catalysed by threonine synthase: thrC (zj316_2644).

Reaction sequence 2 (genes listed for only part of it)
1) 3-Phospho-D-glycerate <=> 3-Phosphonooxypyruvate. 3-Phospho-D-glycerate + NAD+ <=> 3-Phosphonooxypyruvate + NADH + H+ (R01513, EC 1.1.1.95). Catalysed by D-3-phosphoglycerate dehydrogenase / 2-oxoglutarate reductase: zj316_1026, serA (zj316_0407).
2) 3-Phosphonooxypyruvate <=> O-Phospho-L-serine. O-Phospho-L-serine + 2-Oxoglutarate <=> 3-Phosphonooxypyruvate + L-Glutamate (R04173, EC 2.6.1.52). Catalysed by phosphoserine aminotransferase: serC (zj316_0408).
3) O-Phospho-L-serine => L-Serine. Reaction R00582. No gene is listed for this step.

Further reactions
  Glycine <=> L-Serine. 5,10-Methylenetetrahydrofolate + Glycine + H2O <=> Tetrahydrofolate + L-Serine (R00945, EC 2.1.2.1). Catalysed by glycine hydroxymethyltransferase: glyA (zj316_2344).
  L-Serine => Pyruvate. L-Serine <=> Pyruvate + Ammonia (R00220, EC 4.3.1.17). Catalysed by L-serine dehydratase: sdaAB (zj316_0650), sdhA (zj316_0651).
  Dihydrolipoylprotein => Lipoylprotein. Dihydrolipoylprotein + NAD+ <=> Lipoylprotein + NADH + H+ (R03815, EC 1.8.1.4). Catalysed by dihydrolipoyl dehydrogenase: pdhD (zj316_2149).
  D-Serine <=> Pyruvate. D-Serine <=> Pyruvate + Ammonia (R00221, EC 4.3.1.18). Catalysed by D-serine dehydratase: dsdA (zj316_2660).
  L-Serine => L-Tryptophan. L-Serine + Indoleglycerol phosphate <=> L-Tryptophan + D-Glyceraldehyde 3-phosphate + H2O (R02722, EC 4.2.1.20). Catalysed by tryptophan synthase alpha chain: trpA (zj316_1655); tryptophan synthase beta chain: trpB (zj316_1654).
  D-Glycerate => 2-Phospho-D-glycerate. D-Glycerate + ATP <=> 2-Phospho-D-glycerate + ADP (R08572, EC 2.7.1.165). Catalysed by glycerate 2-kinase: glyK (zj316_3094).
  2-Phospho-D-glycerate <=> 3-Phospho-D-glycerate (R01518, EC 5.4.2.11). Catalysed by 2,3-bisphosphoglycerate-dependent phosphoglycerate mutase: gpmA1 (zj316_0734), gpmA2 (zj316_3007).

Other genes on the map
  gcsH1 (zj316_0500): Glycine cleavage system, H protein [K02437]
  gcsH2 (zj316_2326): Glycine cleavage system, H protein [K02437]

This pathway is Glycine, serine and threonine metabolism - Lactiplantibacillus plantarum ZJ316.
KEGG pathway lpt00260
Class: Metabolism > Amino acid metabolism

Modules complete in this genome
  Threonine biosynthesis, aspartate => homoserine => threonine (M00018)
